AAA027D23_SEED_model (celawson87/reverseEcology): Phenylalanine, tyrosine and tryptophan biosynthesis
Organism: an organism or community that the file does not name
11 reactions and 10 genes.
The model file names no subsystems; reactions are grouped by the subsystem or pathway that their identifiers have in BiGG, VMH, KEGG or MetaCyc, so a group may be only a fragment of its pathway.

1. 2-Dehydro-3-deoxy-D-arabino-heptonate 7-phosphate phosphate-lyase (rxn02212_c0), EC 4.6.1.3
   DAHP -> H+ + 5-Dehydroquinate + Phosphate  (cytosol_0)
   Genes: AAA027D23_CDS_1231

2. 3-Dehydroquinate hydro-lyase (rxn02213_c0), EC 4.2.1.10
   5-Dehydroquinate -> H2O + 3-Dehydroshikimate  (cytosol_0)
   Genes: AAA027D23_CDS_1232

3. Shikimate:NADP+ 5-oxidoreductase (rxn01740_c0), EC 1.1.1.25
   NADP + Shikimate <-> H+ + 3-Dehydroshikimate + NADPH  (cytosol_0)
   Genes: AAA027D23_CDS_1228

4. 1-(2-Carboxyphenylamino)-1-deoxy-D-ribulose-5-phosphate (rxn02507_c0), EC 4.1.1.48
   H+ + 1-(2-carboxyphenylamino)-1-deoxyribulose 5-phosphate -> Indoleglycerol phosphate + H2O + CO2  (cytosol_0)
   Genes: AAA027D23_CDS_1943

5. (1S,2R)-1-C-(indol-3-yl)glycerol 3-phosphate (rxn01682_c0), EC 4.2.1.20
   Indoleglycerol phosphate <-> Glyceraldehyde3-phosphate + indol  (cytosol_0)
   Genes: AAA027D23_CDS_1945 and AAA027D23_CDS_1944

6. L-Serine hydro-lyase (adding indoleglycerol-phosphate) (rxn00474_c0), EC 4.2.1.20
   indol + L-Serine -> L-Tryptophan + H2O  (cytosol_0)
   Genes: AAA027D23_CDS_1945 and AAA027D23_CDS_1944

7. ATP:shikimate 3-phosphotransferase (rxn01739_c0), EC 2.7.1.71
   ATP + Shikimate <-> 3-phosphoshikimate + ADP  (cytosol_0)
   Genes: AAA027D23_CDS_1230

8. Phosphoenolpyruvate:3-phosphoshikimate (rxn02476_c0), EC 2.5.1.19
   3-phosphoshikimate + Phosphoenolpyruvate <-> 5-O--1-Carboxyvinyl-3-phosphoshikimate + H+ + Phosphate  (cytosol_0)
   Genes: AAA027D23_CDS_1291

9. 5-O-(1-Carboxyvinyl)-3-phosphoshikimate phosphate-lyase (rxn01255_c0), EC 4.2.3.5
   5-O--1-Carboxyvinyl-3-phosphoshikimate -> H+ + Phosphate + Chorismate  (cytosol_0)
   Genes: AAA027D23_CDS_1229

10. Chorismate pyruvate-lyase (amino-accepting) (rxn00726_c0), EC 4.1.3.27
   NH3 + Chorismate -> H+ + Pyruvate + H2O + Anthranilate  (cytosol_0)
   Genes: unknown gene and AAA027D23_CDS_1940

11. Chorismate pyruvate-lyase (amino-accepting) (rxn00727_c0), EC 4.1.3.27
   L-Glutamine + Chorismate -> H+ + Pyruvate + L-Glutamate + Anthranilate  (cytosol_0)
   Genes: unknown gene and AAA027D23_CDS_1940